# Steroid degradation - Yersinia pestis Antiqua (biovar Antiqua)
KEGG pathway ypa00984
Organism: Yersinia pestis Antiqua (biovar Antiqua) (Prokaryotes > Bacteria > Enterobacteria > Yersinia)
The steps and any description are KEGG's general ones. This genome's genes are matched to them by orthology.
Class: Metabolism > Xenobiotics biodegradation and metabolism

[Reactions]
- 3-[(3aS,4S,5R,7aS)-5-Hydroxy-7a-methyl-1-oxooctahydro-1H-inden-4-yl]-3-oxopropanoyl-CoA => Acetyl-CoA + (3aS,4S,5R,7aS)-5-Hydroxy-7a-methyl-1-oxooctahydro-1H-indene-4-carboxyl-CoA. 3-[(3aS,4S,5R,7aS)-5-Hydroxy-7a-methyl-1-oxooctahydro-1H-inden-4-yl]-3-oxopropanoyl-CoA + CoA <=> (3aS,4S,5R,7aS)-5-Hydroxy-7a-methyl-1-oxooctahydro-1H-indene-4-carboxyl-CoA + Acetyl-CoA (R13479, EC 2.3.1.16). Catalysed by acetyl-CoA acyltransferase: YPA_2098, YPA_3437.
- 9-Carboxy-6-methyl-3,7-dioxononanoyl-CoA => Acetyl-CoA + 7-Carboxy-4-methyl-5-oxoheptanoyl-CoA. 9-Carboxy-6-methyl-3,7-dioxononanoyl-CoA + CoA <=> 7-Carboxy-4-methyl-5-oxoheptanoyl-CoA + Acetyl-CoA (R13483, EC 2.3.1.16). Catalysed by acetyl-CoA acyltransferase: YPA_2098, YPA_3437.
- 3,24-Dioxocholest-4-en-26-oyl-CoA => Propanoyl-CoA + 3-Oxochol-4-en-24-oyl-CoA. 3,24-Dioxocholest-4-en-26-oyl-CoA + CoA <=> 3-Oxochol-4-en-24-oyl-CoA + Propanoyl-CoA (R13467, EC 2.3.1.16). Catalysed by acetyl-CoA acyltransferase: YPA_2098, YPA_3437.
- 3,22-Dioxochol-4-en-24-oyl-CoA => Acetyl-CoA + 3-Oxopregnene-20-carboxyl-CoA. 3,22-Dioxochol-4-en-24-oyl-CoA + CoA <=> 3-Oxopregnene-20-carboxyl-CoA + Acetyl-CoA (R13471, EC 2.3.1.16). Catalysed by acetyl-CoA acyltransferase: YPA_2098, YPA_3437.
